One subsystem of AGORA2 Enterococcus faecalis B3286, a genome-scale metabolic model of Enterococcus faecalis B3286, version 2.01: 11 reactions and 9 genes.

- ATP + NAD+ => ADP + H+ + NADP+ in the cytosol. NAD Kinase (EC 2.7.1.23), encoded by SQ1_RS16685. Rhea 18632; KEGG R00104; MetaNetX MNXR101882.
- dTTP + NAD+ => dTDP + H+ + NADP+ in the cytosol. NAD kinase (dTTP) (EC 2.7.1.23), encoded by SQ1_RS16685. MetaNetX MNXR94325.
- Hydrogen peroxide + H+ + NADH => 2 H2O + NAD+ in the cytosol. NADH peroxidase, encoded by SQ1_RS13575.
- phosphate + N-Ribosylnicotinamide <=> H+ + Nicotinamide + alpha-D-Ribose 1-phosphate in the cytosol. Purine-Nucleoside Phosphorylase (EC 2.4.2.-, 2.4.2.1), encoded by (SQ1_RS04915 or SQ1_RS04910) or SQ1_RS04910. KEGG R02294; MetaNetX MNXR103048.
- H2O + Nicotinamide => Nicotinate + Ammonium in the cytosol. nicotinamidase (EC 3.5.1.19), encoded by SQ1_RS19705. MetaNetX MNXR83458.
- H+ + Nicotinate + 5-Phospho-alpha-D-ribose 1-diphosphate => Nicotinate D-ribonucleotide + Diphosphate in the cytosol. NAPRTase (EC 2.4.2.11), encoded by SQ1_RS16485. MetaNetX MNXR101910.
- ATP + H+ + Nicotinate D-ribonucleotide => Deamino-NAD+ + Diphosphate in the cytosol. Nicotinate-Nucleotide Adenylyltransferase (EC 2.7.7.1, 2.7.7.18), encoded by 1157397.3.2698_4.peg. Rhea 22863; KEGG R03005; MetaNetX MNXR101978.
- ATP + Deamino-NAD+ + Ammonium => AMP + H+ + NAD+ + Diphosphate in the cytosol. NAD synthase (nh3) (EC 6.3.1.5, 6.3.5.1), encoded by 1157397.3.2471.peg. Rhea 21191; KEGG R00189; MetaNetX MNXR101897.
- 5,6-Dimethylbenzimidazole + Nicotinate D-ribonucleotide => N1-(5-Phospho-alpha-D-ribosyl)-5,6-dimethylbenzimidazole + H+ + Nicotinate in the cytosol. Nicotinate-nucleotide dimethylbenzimidazole phosphoribosyltransferase (EC 2.4.2.21), no gene assigned. MetaNetX MNXR3837.
- H+ + Nicotinate + alpha-D-Ribose 1-phosphate <=> Nicotinate D-ribonucleoside + phosphate in the cytosol. nucleotide phosphatase (EC 2.4.2.1), encoded by SQ1_RS04915 or SQ1_RS04910. MetaNetX MNXR3856.
- H2O + Nicotinate D-ribonucleotide => Nicotinate D-ribonucleoside + phosphate in the cytosol. Nicotinate D-Ribonucleotide Phosphohydrolase (EC 3.1.3.-, 3.1.3.5), encoded by SQ1_RS04525. Rhea 30938; KEGG R03346; MetaNetX MNXR102027.

Subsystem: NAD metabolism